AGORA 1.03 Fusobacterium nucleatum subsp. animalis 7_1: Glycine, serine, alanine, and threonine metabolism
Organism: Fusobacterium nucleatum subsp. animalis 7_1
16 reactions and 9 genes.

1. aspartate kinase, irreversible
   L-aspartate(1-) + ATP => 4-Phospho-L-aspartate + ADP  (cytosol)

2. aspartate-semialdehyde dehydrogenase, EC 1.2.1.11
   L-Aspartate 4-semialdehyde + NADP+ + phosphate <=> 4-Phospho-L-aspartate + H+ + NADPH  (cytosol)

3. homoserine dehydrogenase (NADH)
   L-homoserine + NAD+ <=> L-Aspartate 4-semialdehyde + H+ + NADH  (cytosol)
   Genes: 457405.3.peg.69

4. homoserine dehydrogenase (NADPH), EC 1.1.1.3
   L-homoserine + NADP+ <=> L-Aspartate 4-semialdehyde + H+ + NADPH  (cytosol)
   Genes: 457405.3.peg.69

5. homoserine kinase, EC 2.7.1.39
   ATP + L-homoserine => ADP + H+ + O-phosphonato-L-homoserine(2-)  (cytosol)
   Genes: 457405.3.peg.355

6. 3-Phospho-D-glycerateNAD+ 2-oxidoreductase
   3-Phospho-D-glycerate + NAD+ <=> 3-phosphonatooxypyruvate(3-) + H+ + NADH  (cytosol)
   Genes: 457405.3.peg.240

7. Phosphoserine Transaminase, EC 2.6.1.52
   3-phosphonatooxypyruvate(3-) + L-glutamate(1-) => 2-Oxoglutarate + O-Phospho-L-serine  (cytosol)
   Genes: 457405.3.peg.1339

8. Phosphoserine Phosphatase (L-Serine), EC 3.1.3.3
   H2O + O-Phospho-L-serine => phosphate + L-serine  (cytosol)
   Genes: 457405.3.peg.2230 or 457405.3.peg.463

9. Glycine Hydroxymethyltransferase, Reversible, EC 2.1.2.1
   L-serine + 5,6,7,8-Tetrahydrofolate <=> Glycine + H2O + 5,10-Methylenetetrahydrofolate  (cytosol)

10. d_Serine deaminase, EC 4.3.1.18
   D-serine => Ammonium + pyruvate  (cytosol)
   Genes: 457405.3.peg.833

11. Threonine aldolase
   L-threonine => acetaldehyde + Glycine  (cytosol)
   Genes: 457405.3.peg.762

12. L-threonine dehydrogenase, EC 1.1.1.103
   NAD+ + L-threonine => L-2-amino-3-oxobutanoic acid + H+ + NADH  (cytosol)

13. L-2-amino-3-oxobutanoate decarboxylation (spontaneous), EC 1.1.1.381
   L-2-amino-3-oxobutanoic acid + H+ => ammonioacetone + CO2  (cytosol)

14. aminopropanol dehydrogenase
   ammonioacetone + H+ + NADH => 1-Aminopropan-2-ol + NAD+  (cytosol)

15. L-Threonine Deaminase, EC 4.3.1.19
   L-threonine => 2-Oxobutanoate + Ammonium  (cytosol)
   Genes: 457405.3.peg.1141

16. 2-Oxobutanoate Dehydrogenase, Cytosolic
   2-Oxobutanoate + CoA + NAD+ => CO2 + NADH + Propanoyl-CoA  (cytosol)